iNdis (maureencarey/paradigm): Purine metabolism
Organism: an organism or community that the file does not name
7 reactions and 2 genes.
The model file names no subsystems; reactions are grouped by the subsystem or pathway that their identifiers have in BiGG, VMH, KEGG or MetaCyc, so a group may be only a fragment of its pathway.

1. Nucleoside diphosphate kinase  ATPIDP, EC 2.7.4.6
   ATP + IDP -> ADP + ITP  (cytoplasm)
   Rhea 30348, 30349; KEGG R00722; MetaNetX MNXR101941

2. DGTP:pyruvate 2-O-phosphotransferase, cytosol, EC 2.7.1.40
   DGDP + H+ + Phosphoenolpyruvate -> DGTP + Pyruvate  (cytoplasm)
   Rhea 30791, 30792; KEGG R01858; MetaNetX MNXR95613

3. Deoxyguanosine kinase, EC 2.7.1.113, 2.7.1.145, 2.7.1.74
   ATP + Deoxyguanosine -> ADP + DGMP + H+  (cytoplasm)
   Genes: NEDG_00115
   Rhea 19202, 19203; KEGG R01967; MetaNetX MNXR97323

4. Guanylate cyclase, EC 4.6.1.1, 4.6.1.2
   GTP -> 3',5'-Cyclic GMP + H+ + Diphosphate  (cytoplasm)
   Genes: NEDG_00258
   Rhea 13668, 13667; KEGG R00434; MetaNetX MNXR100463

5. DATP:pyruvate O2-phosphotransferase Purine metabolism EC:2.7.1.40
   DADP + H+ + Phosphoenolpyruvate -> DATP + Pyruvate  (cytoplasm)
   Rhea 30729, 30728; KEGG R01138; MetaNetX MNXR97145

6. ATP:GDP phosphotransferase, mitochondria, EC 2.7.4.6
   ATP + GDP + H+ -> ADP + GTP  (cytoplasm)
   Rhea 27688, 27687; KEGG R00330; MetaNetX MNXR96119

7. ATP:dGDP phosphotransferase, mitochondria, EC 2.7.4.6
   ATP + DGDP + H+ -> ADP + DGTP  (cytoplasm)
   Rhea 27691, 27692; KEGG R01857; MetaNetX MNXR96118

Genes: NEDG_00115, NEDG_00258